45979.5 (emmamglass/ProbioticsAndWomensHealth): Limonene and pinene degradation
Organism: Nocardia pseudobrasiliensis
10 reactions and 43 genes.
The model file names no subsystems; reactions are grouped by the subsystem or pathway that their identifiers have in BiGG, VMH, KEGG or MetaCyc, so a group may be only a fragment of its pathway.
The model names genes by KEGG entries, such as amyb:BKN51_26440. These are probably homologs, not this organism's own genes.

- (+)-Limonene + NADPH + O2 + H+ → Limonene oxide + H2O + NADP in the cytosol. limonene,NADPH:oxygen oxidoreductase (EC 1.14.13.107), encoded by amyb:BKN51_26440 or slx:SLAV_32745 or mthn:4412656_02907 or pseq:AD006_28495 or stri:C7M71_007320 or sphm:G432_04655 or sfk:KY5_6779 or spha:D3Y57_19625 or mid:MIP_03599.
- Limonene + NADH + O2 + H+ → (4S)-Limonene-1,2-epoxide + H2O + NAD in the cytosol. (S)-limonene,NADH:oxygen oxidoreductase (EC 1.14.13.107), encoded by amyb:BKN51_26440 or slx:SLAV_32745 or mthn:4412656_02907 or pseq:AD006_28495 or stri:C7M71_007320 or sphm:G432_04655 or sfk:KY5_6779 or spha:D3Y57_19625 or mid:MIP_03599.
- NADH + O2 + H+ + (+)-Limonene → H2O + NAD + Limonene oxide in the cytosol. Limonene 1,2-Monooxygenase (EC 1.14.13.107), encoded by amyb:BKN51_26440 or slx:SLAV_32745 or mthn:4412656_02907 or pseq:AD006_28495 or stri:C7M71_007320 or sphm:G432_04655 or sfk:KY5_6779 or spha:D3Y57_19625 or mid:MIP_03599.
- NADPH + O2 + H+ + Limonene → H2O + NADP + (4S)-Limonene-1,2-epoxide in the cytosol. (S)-limonene,NADPH:oxygen oxidoreductase (EC 1.14.13.107), encoded by amyb:BKN51_26440 or slx:SLAV_32745 or mthn:4412656_02907 or pseq:AD006_28495 or stri:C7M71_007320 or sphm:G432_04655 or sfk:KY5_6779 or spha:D3Y57_19625 or mid:MIP_03599.
- cis-2-Methyl-5-isopropylhexa-2,5-dienoyl-CoA + H2O ⇌ 3-Hydroxy-2,6-dimethyl-5-methylene-heptanoyl-CoA in the cytosol. cis-2-Methyl-5-isopropylhexa-2,5-dienoyl-CoA hydro-lyase (EC 4.2.1.17), encoded by ntp:CRH09_37680 or nno:NONO_c62120 or nno:NONO_c08320 or ntp:CRH09_24410 or nod:FOH10_30155 or mao:MAP4_2117 or nno:NONO_c05110 or ntp:CRH09_03435 or nno:NONO_c03500 or ntp:CRH09_06825 or mphl:MPHLCCUG_01533 or ntp:CRH09_35660 or ntp:CRH09_02795 or nod:FOH10_25165 or abai:IMCC26256_11625 or ntp:CRH09_28830 or nno:NONO_c07390.
- trans-2-Methyl-5-isopropylhexa-2,5-dienoyl-CoA + H2O ⇌ 3-Hydroxy-2,6-dimethyl-5-methylene-heptanoyl-CoA in the cytosol. trans-2-Methyl-5-isopropylhexa-2,5-dienoyl-CoA hydro-lyase (EC 4.2.1.17), encoded by ntp:CRH09_37680 or nno:NONO_c62120 or nno:NONO_c08320 or ntp:CRH09_24410 or nod:FOH10_30155 or mao:MAP4_2117 or nno:NONO_c05110 or ntp:CRH09_03435 or nno:NONO_c03500 or ntp:CRH09_06825 or mphl:MPHLCCUG_01533 or ntp:CRH09_35660 or ntp:CRH09_02795 or nod:FOH10_25165 or abai:IMCC26256_11625 or ntp:CRH09_28830 or nno:NONO_c07390.
- (4S,7R)-4-Isopropenyl-7-methyl-2-oxo-oxepanone + H2O → (3S)-6-Hydroxy-3-isopropenyl-heptanoate + H+ in the cytosol. 4-isopropenyl-7-methyloxepan-2-one lactonohydrolase (EC 3.1.1.83), encoded by pseq:AD006_00085 or nno:NONO_c63960 or ntp:CRH09_21785 or lmoi:VV02_08280 or mgk:FSB76_22210 or kphy:AOZ06_24390 or lmoi:VV02_16325 or pbr:PB2503_06407.
- (1R,2R,4S)-1-methyl-4-(prop-1-en-2-yl)cyclohexane-1,2-diol → H2O + (4S)-Limonene-1,2-epoxide in the cytosol. limonene-1,2-epoxide hydrolase (EC 3.3.2.8), encoded by nno:NONO_c65410 or pla:Plav_1138 or mfj:MFLOJ_04160.
- Limonene-1,2-diol → Limonene oxide + H2O in the cytosol. limonene-1,2-epoxide hydrolase (EC 3.3.2.8), encoded by nno:NONO_c65410 or pla:Plav_1138 or mfj:MFLOJ_04160.
- Perillaldehyde + H2O + NAD ⇌ Perillic acid + NADH + 2 H+ in the cytosol. Aldehyde:NAD+ oxidoreductase (EC 1.2.1.3), encoded by nod:FOH10_29825 or cgd:CR3_4330 or ntp:CRH09_06500 or sge:DWG14_07851 or asoc:CB4_03347 or nah:F5544_44145.